One subsystem of blankName (saracardoso/Metabolic_Models), a genome-scale metabolic model of Homo sapiens: 56 reactions and 3 genes.

reaction | equation | compartment | EC | gene rule | PMID
MAR02591 | CoA + O-acetylcarnitine → acetyl-CoA + L-carnitine | cytosol | 2.3.1.21 | CPT1A or CPT1C or CPT1B | 14598172, 2351134, 6361812, 8132483 Closed in the default model.
MAR00159 | butyryl-CoA + L-carnitine → CoA + O-butanoylcarnitine | cytosol | 2.3.1.21 | CPT1A or CPT1C or CPT1B | 12133002, 4475632, 5810070 Closed in the default model.
MAR02599 | CoA + malonyl-carnitin ⇌ L-carnitine + malonyl-CoA | cytosol | 2.3.1.21 | CPT1A or CPT1C or CPT1B | 1735445, 1988962, 2355017, 6361812, 7892212
MAR02602 | CoA + dodecanoylcarnitine ⇌ lauroyl-CoA + L-carnitine | cytosol | 2.3.1.21 | CPT1A or CPT1C or CPT1B | -
MAR02605 | CoA + tridecanoylcarnitine ⇌ L-carnitine + tridecanoyl-CoA | cytosol | 2.3.1.21 | CPT1A or CPT1C or CPT1B | -
MAR02608 | CoA + tetradecanoylcarnitine ⇌ L-carnitine + myristoyl-CoA | cytosol | 2.3.1.21 | CPT1A or CPT1C or CPT1B | -
MAR02611 | (9E)-tetradecenoyl-CoA + L-carnitine ⇌ CoA + tetradecenoylcarnitine(5) | cytosol | 2.3.1.21 | CPT1A or CPT1C or CPT1B | -
MAR02614 | (7Z)-tetradecenoyl-CoA + L-carnitine ⇌ CoA + tetradecenoylcarnitine(7) | cytosol | 2.3.1.21 | CPT1A or CPT1C or CPT1B | -
MAR02620 | 5-tetradecenoyl-CoA + L-carnitine ⇌ CoA + tetradecenoylcarnitine(9) | cytosol | 2.3.1.21 | CPT1A or CPT1C or CPT1B | -
MAR02623 | CoA + pentadecanoylcarnitine ⇌ L-carnitine + pentadecanoyl-CoA | cytosol | 2.3.1.21 | CPT1A or CPT1C or CPT1B | -
MAR02633 | 7-hexadecenoyl-CoA + L-carnitine ⇌ CoA + hexadecenoylcarnitine(9) | cytosol | 2.3.1.21 | CPT1A or CPT1C or CPT1B | -
MAR02636 | CoA + palmitoleoyl-carnitine ⇌ L-carnitine + palmitoleoyl-CoA | cytosol | 2.3.1.21 | CPT1A or CPT1C or CPT1B | 1735445, 1988962, 2355017, 6361812, 7892212
MAR02642 | CoA + heptadecanoylcarnitine ⇌ heptadecanoyl-CoA + L-carnitine | cytosol | 2.3.1.21 | CPT1A or CPT1C or CPT1B | -
MAR02648 | (10Z)-heptadecenoyl-CoA + L-carnitine ⇌ CoA + heptadecenoylcarnitine(7) | cytosol | 2.3.1.21 | CPT1A or CPT1C or CPT1B | -
MAR02651 | 9-heptadecenoyl-CoA + L-carnitine ⇌ CoA + heptadecenoylcarnitine(8) | cytosol | 2.3.1.21 | CPT1A or CPT1C or CPT1B | -
MAR02657 | (13Z)-octadecenoyl-CoA + L-carnitine ⇌ CoA + octadecenoylcarnitine(5) | cytosol | 2.3.1.21 | CPT1A or CPT1C or CPT1B | -
MAR02660 | CoA + octadecenoylcarnitine(7) ⇌ cis-vaccenoyl-CoA + L-carnitine | cytosol | 2.3.1.21 | CPT1A or CPT1C or CPT1B | -
MAR02663 | CoA + L-oleoylcarnitine ⇌ L-carnitine + oleoyl-CoA | cytosol | 2.3.1.21 | CPT1A or CPT1C or CPT1B | 1735445, 1988962, 2355017, 6361812, 7892212
MAR02666 | (9E)-octadecenoyl-CoA + L-carnitine ⇌ (9E)-octadecenoylcarnitine + CoA | cytosol | 2.3.1.21 | CPT1A or CPT1C or CPT1B | -
MAR02669 | (7Z)-octadecenoyl-CoA + L-carnitine ⇌ CoA + octadecenoylcarnitine(11) | cytosol | 2.3.1.21 | CPT1A or CPT1C or CPT1B | -
MAR02672 | (6Z,9Z)-octadecadienoyl-CoA + L-carnitine ⇌ (6Z,9Z)-octadecadienoylcarnitine + CoA | cytosol | 2.3.1.21 | CPT1A or CPT1C or CPT1B | -
MAR02675 | CoA + nonadecanoylcarnitine ⇌ L-carnitine + nonadecanoyl-CoA | cytosol | 2.3.1.21 | CPT1A or CPT1C or CPT1B | -
MAR02678 | CoA + eicosanoylcarnitine ⇌ eicosanoyl-CoA + L-carnitine | cytosol | 2.3.1.21 | CPT1A or CPT1C or CPT1B | -
MAR02681 | (13Z)-eicosenoyl-CoA + L-carnitine ⇌ CoA + eicosenoylcarnitine(7) | cytosol | 2.3.1.21 | CPT1A or CPT1C or CPT1B | -
MAR02684 | (11Z)-eicosenoyl-CoA + L-carnitine ⇌ CoA + eicosenoylcarnitine(9) | cytosol | 2.3.1.21 | CPT1A or CPT1C or CPT1B | -
MAR02687 | 9-eicosenoyl-CoA + L-carnitine ⇌ CoA + eicosenoylcarnitine(11) | cytosol | 2.3.1.21 | CPT1A or CPT1C or CPT1B | -
MAR02690 | (8Z,11Z)-eicosadienoyl-CoA + L-carnitine ⇌ (8Z,11Z)-eicosadienoylcarnitine + CoA | cytosol | 2.3.1.21 | CPT1A or CPT1C or CPT1B | -
MAR02693 | (5Z,8Z,11Z)-eicosatrienoyl-CoA + L-carnitine ⇌ (5Z,8Z,11Z)-eicosatrienoylcarnitine + CoA | cytosol | 2.3.1.21 | CPT1A or CPT1C or CPT1B | -
MAR02699 | CoA + heneicosanoylcarnitine ⇌ heneicosanoyl-CoA + L-carnitine | cytosol | 2.3.1.21 | CPT1A or CPT1C or CPT1B | -
MAR02702 | CoA + docosanoylcarnitine ⇌ docosanoyl-CoA + L-carnitine | cytosol | 2.3.1.21 | CPT1A or CPT1C or CPT1B | -
MAR02705 | (13Z)-docosenoyl-CoA + L-carnitine ⇌ CoA + docosenoylcarnitine | cytosol | 2.3.1.21 | CPT1A or CPT1C or CPT1B | -
MAR02708 | (11Z)-docosenoyl-CoA + L-carnitine ⇌ CoA + docosenoylcarnitine(11) | cytosol | 2.3.1.21 | CPT1A or CPT1C or CPT1B | -
MAR02711 | CoA + octadecatrienoylcarnitine ⇌ L-carnitine + linolenoyl-CoA | cytosol | 2.3.1.21 | CPT1A or CPT1C or CPT1B | -
MAR02714 | (6Z,9Z,12Z,15Z)-octadecatetraenoyl-CoA + L-carnitine ⇌ (6Z,9Z,12Z,15Z)-octadecatetraenoylcarnitine + CoA | cytosol | 2.3.1.21 | CPT1A or CPT1C or CPT1B | -
MAR02717 | (8Z,11Z,14Z,17Z)-eicosatetraenoyl-CoA + L-carnitine ⇌ (8Z,11Z,14Z,17Z)-eicosatetraenoylcarnitine + CoA | cytosol | 2.3.1.21 | CPT1A or CPT1C or CPT1B | -
MAR02720 | (5Z,8Z,11Z,14Z,17Z)-eicosapentaenoyl-CoA + L-carnitine ⇌ (5Z,8Z,11Z,14Z,17Z)-eicosapentaenoylcarnitine + CoA | cytosol | 2.3.1.21 | CPT1A or CPT1C or CPT1B | -
MAR02726 | (7Z,10Z,13Z,16Z,19Z)-docosapentaenoyl-CoA + L-carnitine ⇌ (7Z,10Z,13Z,16Z,19Z)-docosapentaenoylcarnitine + CoA | cytosol | 2.3.1.21 | CPT1A or CPT1C or CPT1B | -
MAR02730 | (4Z,7Z,10Z,13Z,16Z,19Z)-docosahexaenoyl-CoA + L-carnitine ⇌ CoA + docosahexaenoylcarnitine | cytosol | 2.3.1.21 | CPT1A or CPT1C or CPT1B | -
MAR02733 | (11Z,14Z,17Z)-eicosatrienoyl-CoA + L-carnitine ⇌ (11Z,14Z,17Z)-eicosatrienoylcarnitine + CoA | cytosol | 2.3.1.21 | CPT1A or CPT1C or CPT1B | -
MAR02736 | 13,16,19-docosatrienoyl-CoA + L-carnitine ⇌ 13,16,19-docosatrienoylcarnitine + CoA | cytosol | 2.3.1.21 | CPT1A or CPT1C or CPT1B | -
MAR02739 | 10,13,16,19-docosatetraenoyl-CoA + L-carnitine ⇌ 10,13,16,19-docosatetraenoylcarnitine + CoA | cytosol | 2.3.1.21 | CPT1A or CPT1C or CPT1B | -
MAR02746 | CoA + gamma-linolenoylcarnitine ⇌ gamma-linolenoyl-CoA + L-carnitine | cytosol | 2.3.1.21 | CPT1A or CPT1C or CPT1B | -
MAR02752 | CoA + eicosatrienoylcarnitine ⇌ dihomo-gamma-linolenoyl-CoA + L-carnitine | cytosol | 2.3.1.21 | CPT1A or CPT1C or CPT1B | -
MAR02755 | arachidonyl-carnitine + CoA ⇌ arachidonyl-CoA + L-carnitine | cytosol | 2.3.1.21 | CPT1A or CPT1C or CPT1B | 1735445, 1988962, 2355017, 6361812, 7892212
MAR02759 | (7Z,10Z,13Z,16Z)-docosatetraenoyl-CoA + L-carnitine ⇌ CoA + ocosatetraenoylcarnitine | cytosol | 2.3.1.21 | CPT1A or CPT1C or CPT1B | -
MAR02762 | (4Z,7Z,10Z,13Z,16Z)-docosapentaenoyl-CoA + L-carnitine ⇌ (4Z,7Z,10Z,13Z,16Z)-docosapentaenoylcarnitine + CoA | cytosol | 2.3.1.21 | CPT1A or CPT1C or CPT1B | -
MAR02768 | (11Z,14Z)-eicosadienoyl-CoA + L-carnitine ⇌ CoA + eicosadienoylcarnitine | cytosol | 2.3.1.21 | CPT1A or CPT1C or CPT1B | -
MAR02771 | (13Z,16Z)-docosadienoyl-CoA + L-carnitine ⇌ (13Z,16Z)-docosadienoylcarnitine + CoA + H+ | cytosol | 2.3.1.21 | CPT1A or CPT1C or CPT1B | -
MAR02774 | 10,13,16-docosatrienoyl-CoA + L-carnitine ⇌ 10,13,16-docosatrienoylcarnitine + CoA | cytosol | 2.3.1.21 | CPT1A or CPT1C or CPT1B | -
MAR02877 | 12,15,18,21-tetracosatetraenoyl-CoA + L-carnitine ⇌ 12,15,18,21-tetracosatetraenoylcarnitine + CoA | cytosol | 2.3.1.21 | CPT1A or CPT1C or CPT1B | -
MAR03521 | 4(R),8-dimethyl-nonanoyl-CoA + L-carnitine ⇌ 4,8-dimethylnonanoylcarnitine + CoA | cytosol | - | - | -
MAR02594 | CoA + O-propanoylcarnitine → L-carnitine + propanoyl-CoA | cytosol | 2.3.1.21 | CPT1A or CPT1C or CPT1B | 12133002, 4475632, 5810070 Closed in the default model.
MAR02626 | CoA + L-palmitoylcarnitine → L-carnitine + palmitoyl-CoA | cytosol | 2.3.1.21 | CPT1A or CPT1C or CPT1B | 1735445, 1988962, 2355017, 6361812, 7892212, 14517221, 9691089, 11790793, 14711372, 11356169, 9344464 Closed in the default model.
MAR02654 | CoA + stearoylcarnitine → L-carnitine + stearoyl-CoA | cytosol | 2.3.1.21 | CPT1A or CPT1C or CPT1B | - Closed in the default model.
MAR02742 | CoA + linoleic-carnitine → L-carnitine + linoleoyl-CoA | cytosol | 2.3.1.21 | CPT1A or CPT1C or CPT1B | 1735445, 1988962, 2355017, 6361812, 7892212 Closed in the default model.
MAR03032 | CoA + L-octanoylcarnitine → L-carnitine + octanoyl-CoA | cytosol | 2.3.1.21 | CPT1A or CPT1C or CPT1B | 1735445, 1988962, 2355017, 6361812, 7892212 Closed in the default model.

Genes: CPT1A, CPT1C, CPT1B

Subsystem: Carnitine shuttle (cytosolic)